Escherichia_coli_str_K_12_substr_MG1655.mat&Lactobacillus_plantarum_JDM1.mat (Aruldoss-Immanuel/Community_model): Sulfur metabolism
Organism: Escherichia coli
11 reactions and 18 genes.

reaction | equation | compartment | EC | gene rule | PMID
Adenosine phosphosulfate reductase (Menaquinol) | Menaquinol 8 + Phosphoadenosine phosphosulfate -> 2 H+ + Menaquinone 8 + adenosine 3,5-bismonophosphate(4-) + Sulfite | c org1 | - | 511145.12.peg.2860_org1 | -
Sulfite reductase (ferredoxin) | 3 Oxidized ferredoxin + 3 H2O + Hydrogen sulfide <-> 3 Reduced ferredoxin + 2 H+ + Sulfite | c org1 | - | 511145.12.peg.2861_org1 and 511145.12.peg.2862_org1 | -
Thiosulfate Sulfurtransferase | hydrogen cyanide + thiosulfate(2-) <-> H+ + Sulfite + thiocyanate | c org1 | - | 511145.12.peg.3520_org1 | -
Dimethyl sulfoxide reductase (2-demethylmenaquinone) | 2-Demethylmenaquinol 8 [c org1] + Dimethyl sulfoxide [e org1] -> 2-Demethylmenaquinone 8 [c org1] + Dimethyl sulfide [e org1] + H2O [e org1] | several | - | (dmsA [b0894_org1] and dmsB [b0895_org1] and dmsC [b0896_org1]) or (ynfE [b1587_org1] and ynfF [b1588_org1] and ynfG [b1589_org1] and ynfH [b1590_org1]) | -
Dimethyl sulfoxide reductase (Menaquinol) | Dimethyl sulfoxide [e org1] + Menaquinol 8 [c org1] -> Dimethyl sulfide [e org1] + H2O [e org1] + Menaquinone 8 [c org1] | several | - | (dmsA [b0894_org1] and dmsB [b0895_org1] and dmsC [b0896_org1]) or (ynfE [b1587_org1] and ynfF [b1588_org1] and ynfG [b1589_org1] and ynfH [b1590_org1]) | -
Sulfate adenyltransferase | ATP + GTP + H2O + sulfate -> 5-adenylyl sulfate(2-) + GDP + phosphate + Diphosphate | c org1 | - | 511145.12.peg.2846_org1 and 511145.12.peg.2847_org1 | -
Taurine dioxygenase | 2-Oxoglutarate + O2 + Taurine -> Aminoacetaldehyde + CO2 + H+ + Sulfite + Succinate | c org1 | - | 511145.12.peg.379_org1 | -
FMN-dependent monooxygenase taurine | Reduced FMN + O2 + Taurine -> Aminoacetaldehyde + FMN + H2O + H+ + Sulfite | c org1 | - | 511145.12.peg.969_org1 | -
Thioredoxin reductase (EC 1.8.1.9) | H+ + NADPH + Oxidized thioredoxin <-> NADP+ + Reduced thioredoxin | c org2 | - | 644042.15.peg.2141_org2 or 644042.15.peg.640_org2 | -
AMP,sulfite:thioredoxin-disulfide oxidoreductase(adenosine-5-phosphosulfate-forming) | H2O + Phosphoadenosine phosphosulfate + Reduced thioredoxin -> AMP + 2 H+ + phosphate + Sulfite + Oxidized thioredoxin | c org1 | - | 511145.12.peg.2860_org1 | -
Thioredoxin reductase (EC 1.8.1.9) | H+ + NADPH + Oxidized thioredoxin <-> NADP+ + Reduced thioredoxin | c org1 | - | 511145.12.peg.917_org1 | -

Genes: 511145.12.peg.2860_org1, dmsA, dmsB, dmsC, ynfE, ynfF, ynfG, ynfH, 511145.12.peg.2861_org1, 511145.12.peg.2862_org1, 511145.12.peg.2846_org1, 511145.12.peg.2847_org1, 511145.12.peg.379_org1, 511145.12.peg.969_org1, 511145.12.peg.3520_org1, 511145.12.peg.917_org1, 644042.15.peg.2141_org2, 644042.15.peg.640_org2